One subsystem of 2014_5_22_model (marichards/methanococcus), a genome-scale metabolic model of an organism or community that the file does not name: 4 reactions and 4 genes.
The model file names no subsystems; reactions are grouped by the subsystem or pathway that their identifiers have in BiGG, VMH, KEGG or MetaCyc, so a group may be only a fragment of its pathway.

1. 6-Carboxyhyxanoate:CoA ligase (AMP-forming), EC 6.2.1.14
   H + CoA + ATP + Pimelate -> PPi + AMP + Pimeloyl-CoA  (cytosol)
   Genes: mmp1575

2. 6-Carboxyhexanoyl-CoA:L-alanine C-carboxyhexanoyltransferase, EC 2.3.1.47
   H + L-Alanine + Pimeloyl-CoA -> CO2 + CoA + 8-Amino-7-oxononanoate  (cytosol)
   Genes: mmp1574

3. S-Adenosyl-L-methionine:8-amino-7-oxononanoate aminotransferase, EC 2.6.1.62
   S-Adenosyl-L-methionine + 8-Amino-7-oxononanoate <-> 7-8-Diaminononanoate + S-Adenosyl-4-methylthio-2-oxobutanoate  (cytosol)
   Genes: mmp0865

4. 7,8-Diaminononanoate:carbon-dioxide cyclo-ligase, EC 6.3.3.3
   CO2 + ATP + 7-8-Diaminononanoate -> 3 H + Phosphate + ADP + Dethiobiotin  (cytosol)
   Genes: mmp1573

Subsystem: Biotin metabolism